One subsystem of BiGGr 1045010_15, a genome-scale metabolic model of Escherichia coli O157 (genome 1045010.15): 7 reactions and 8 genes.
The model file names no subsystems; reactions are grouped by the subsystem or pathway that their identifiers have in BiGG, VMH, KEGG or MetaCyc, so a group may be only a fragment of its pathway.

1. Glycolaldehyde dehydrogenase, EC 1.2.1.21
   (Z)-1,2-ethenediol + water + NAD(1-) => glycolate + 2 hydron + NADH(2-)  (cytosol)
   Genes: PEGABIJF_02931

2. methenyltetrahydrofolate cyclohydrolase, EC 1.5.1.15, 3.5.4.9
   water + (6R)-5,10-methenyltetrahydrofolate <=> (6R)-10-formyltetrahydrofolate(2-) + hydron  (cytosol)
   Genes: PEGABIJF_04222

3. formyltetrahydrofolate deformylase, EC 3.5.1.10
   (6R)-10-formyltetrahydrofolate(2-) + water => formate + hydron + (6S)-5,6,7,8-tetrahydrofolate(2-)  (cytosol)
   Genes: PEGABIJF_03139

4. formate-tetrahydrofolate ligase, EC 6.3.4.3
   ATP(4-) + formate + (6S)-5,6,7,8-tetrahydrofolate(2-) => (6R)-10-formyltetrahydrofolate(2-) + ADP(3-) + hydrogenphosphate  (cytosol)

5. Glycine Cleavage System, EC 1.4.4.2, 1.8.1.4, 2.1.2.10
   glycine + NAD(1-) + (6S)-5,6,7,8-tetrahydrofolate(2-) => carbon dioxide + (6R)-5,10-methylenetetrahydrofolate(2-) + NADH(2-) + ammonium  (cytosol)
   Genes: PEGABIJF_00953 and PEGABIJF_00954 and PEGABIJF_04613 and PEGABIJF_00952

6. methylenetetrahydrofolate dehydrogenase (NADP), EC 1.5.1.5
   (6R)-5,10-methylenetetrahydrofolate(2-) + NADP(3-) <=> (6R)-5,10-methenyltetrahydrofolate + NADPH(4-)  (cytosol)
   Genes: PEGABIJF_04222

7. Aminomethyltransferase, EC 2.1.2.10
   water + (6R)-5,10-methenyltetrahydrofolate => (6S)-5-formyltetrahydrofolate(2-) + hydron  (cytosol)
   Genes: PEGABIJF_01330

Genes: PEGABIJF_03139, PEGABIJF_00953, PEGABIJF_00954, PEGABIJF_04613, PEGABIJF_00952, PEGABIJF_04222, PEGABIJF_02931, PEGABIJF_01330

Subsystem: Folate Metabolism